AGORA2 Salmonella enterica subsp enterica serovar Enteritidis str CDC 2010K 1457: CoA synthesis
Organism: Salmonella enterica subsp enterica serovar Enteritidis str CDC 2010K 1457
12 reactions and 11 genes.

1. 3-methyl-2-oxobutanoate hydroxymethyltransferase, EC 2.1.2.11
   3-methyl-2-oxobutanoate + H2O + 5,10-Methylenetetrahydrofolate => 2-Dehydropantoate + 5,6,7,8-Tetrahydrofolate  (cytosol)
   Genes: 885386.3.627.peg

2. 2-dehydropantoate 2-reductase, EC 1.1.1.169
   2-Dehydropantoate + H+ + NADPH => NADP+ + (R)-Pantoate  (cytosol)
   Genes: 885386.3.1201.peg or 885386.3.4119.peg

3. pantothenate synthase, EC 6.3.2.1
   beta-alanine + ATP + (R)-Pantoate => AMP + H+ + (R)-Pantothenate + Diphosphate  (cytosol)
   Genes: 885386.3.628.peg

4. Pantothenate Kinase, EC 2.7.1.33
   ATP + (R)-Pantothenate => D-4-Phosphopantothenate + ADP + H+  (cytosol)
   Genes: 885386.3.3520_7.peg

5. Phosphopantothenate-Cysteine Ligase, EC 6.3.2.-, 6.3.2.5
   D-4-Phosphopantothenate + ATP + L-cysteine => N-((R)-4-Phosphopantothenoyl)-L-cysteine + AMP + H+ + Diphosphate  (cytosol)
   Genes: SEEE1457_RS31135

6. Phosphopantothenoylcysteine Decarboxylase, EC 4.1.1.36
   N-((R)-4-Phosphopantothenoyl)-L-cysteine + H+ => CO2 + Pantetheine 4-phosphate  (cytosol)
   Genes: 885386.3.1527.peg

7. Phosphopantetheine Adenylyltransferase (Ec 2.7.7.3)
   ATP + H+ + Pantetheine 4-phosphate => Dephospho-CoA + Diphosphate  (cytosol)
   Genes: 885386.3.1532_15.peg

8. Dephospho Coenzyme A Kinase, EC 2.7.1.24
   ATP + Dephospho-CoA => ADP + CoA + H+  (cytosol)
   Genes: 885386.3.674_12.peg

9. ATP:Pantothenate 4-Phosphotransferase, EC 2.7.1.33
   ATP + pantetheine <=> ADP + H+ + Pantetheine 4-phosphate  (cytosol)
   Genes: 885386.3.3520_7.peg

10. (R)-4-Phosphopantothenate:L-Cysteine Ligase Ec:6.3.2.5
   D-4-Phosphopantothenate + CTP + L-cysteine => N-((R)-4-Phosphopantothenoyl)-L-cysteine + CMP + H+ + Diphosphate  (cytosol)
   Genes: 885386.3.1527.peg

11. acyl-carrier protein synthase, EC 2.7.8.7
   apoprotein + CoA => acyl carrier protein + H+ + adenosine 3,5-bismonophosphate(4-)  (cytosol)
   Genes: SEEE1457_RS43210

12. [acyl-carrier-protein] phosphodiesterase, EC 3.1.4.14
   acyl carrier protein + H2O => apoprotein + H+ + Pantetheine 4-phosphate  (cytosol)
   Genes: SEEE1457_RS29485

Genes: SEEE1457_RS43210, SEEE1457_RS29485, 885386.3.674_12.peg, 885386.3.1201.peg, 885386.3.4119.peg, 885386.3.627.peg, 885386.3.628.peg, 885386.3.3520_7.peg, 885386.3.1527.peg, SEEE1457_RS31135, 885386.3.1532_15.peg